One subsystem of Lactobacillus rhamnosus strain BPL5 (Tjmoutinho/Lactobacillus), a genome-scale metabolic model of Lacticaseibacillus rhamnosus: 8 reactions and 11 genes.
The model file names no subsystems; reactions are grouped by the subsystem or pathway that their identifiers have in BiGG, VMH, KEGG or MetaCyc, so a group may be only a fragment of its pathway.

1. (S)-2-Methyl-3-oxopropanoyl-CoA:pyruvate carboxyltransferase, EC 2.1.3.1
   Pyruvate + D-methylmalonyl-CoA <-> Oxaloacetate + Propionyl-CoA  (cytosol)
   Genes: 47715_._130_._peg_._713

2. Malonyl-CoA:pyruvate carboxytransferase, EC 2.1.3.1
   Pyruvate + Malonyl-CoA <-> Acetyl-CoA + Oxaloacetate  (cytosol)
   Genes: 47715_._130_._peg_._713

3. propanoyl-CoA:formate C-propanoyltransferase, EC 2.3.1.-, 2.3.1.54
   CoA + 2-Oxobutyrate <-> Formate + Propionyl-CoA  (cytosol)
   Genes: 47715_._130_._peg_._752

4. propanoyl-CoA:phosphate propanoyltransferase, EC 2.3.1.-, 2.3.1.222, 2.3.1.8
   Phosphate + Propionyl-CoA <-> CoA + Propionyl phosphate  (cytosol)
   Genes: 47715_._130_._peg_._1241

5. ATP:propanoate phosphotransferase, EC 2.7.2.1, 2.7.2.15
   ATP + Propionate <-> ADP + Propionyl phosphate  (cytosol)
   Genes: 47715_._130_._peg_._2070 or 47715_._130_._peg_._22

6. 3-oxopropanoate:NADP+ oxidoreductase (CoA-malonylating), EC 1.2.1.-, 1.2.1.18, 1.2.1.75
   NADP + CoA + 3-Oxopropanoate <-> NADPH + H+ + Malonyl-CoA  (cytosol)
   Genes: 47715_._130_._peg_._2141

7. (S)-Methylmalonyl-CoA hydrolase, EC 3.1.2.17
   H2O + D-methylmalonyl-CoA <-> CoA + H+ + Methylmalonate  (cytosol)
   Genes: 47715_._130_._peg_._228

8. 2-Hydroxybutyrate:NAD+ oxidoreductase, EC 1.1.1.27
   NAD + 2-Hydroxybutyrate <-> NADH + H+ + 2-Oxobutyrate  (cytosol)
   Genes: 47715_._130_._peg_._1655 or 47715_._130_._peg_._2591 or 47715_._130_._peg_._2662 or 47715_._130_._peg_._851

Subsystem: Propanoate metabolism